# Integrated stress response (ISR) signaling pathway - Enterobacter sp. ODB01
KEGG pathway end04156
Organism: Enterobacter sp. ODB01 (Prokaryotes > Bacteria > Enterobacteria > Enterobacter)
Genes are placed on KEGG's reference pathway by orthology. The organism may not use every step.
Class: Cellular Processes > Cell growth and death

Genes:
  A4308_09180: molecular chaperone HtpG [K04079]
  A4308_02665: tRNA-Met [K14230]
  A4308_02670: tRNA-Met [K14230]
  A4308_02675: tRNA-Met [K14230]
  A4308_03780: tRNA-Met [K14230]
  A4308_04245: tRNA-Met [K14230]
  A4308_10155: tRNA-Met [K14230]
  A4308_10175: tRNA-Met [K14230]
  A4308_12315: tRNA-Met [K14230]
  groEL (A4308_00945): molecular chaperone GroEL [K04077; EC 5.6.1.7]
  A4308_17315: transporter [K07232; EC 4.3.2.7]
